A KEGG organism pathway
Organism: Caulobacter sp. FWC26 (Prokaryotes > Bacteria > Alphaproteobacteria > Caulobacter)
The steps and any description are KEGG's general ones. This genome's genes are matched to them by orthology.
Only part of this genome's gene assignments is listed here.

Interactions and regulation (reference wiring, genes placed by orthology)
Key: -> activation, -| inhibition, => induced expression, =| repressed expression, --- binding, -+- dissociation, ..> indirect effect, -/- lost interaction, ... state change.
CSW63_12370 [iscS] -> CSW63_13210 [TST]
CSW63_12370 [iscS] -> moeB

Genes
mnmA (CSW63_18695): tRNA 2-thiouridine(34) synthase MnmA [K00566; EC 2.8.1.13]
CSW63_13210: 3-mercaptopyruvate sulfurtransferase [K01011; EC 2.8.1.1, 2.8.1.2]
CSW63_01690: molybdenum cofactor biosynthesis protein MoaE [K03635; EC 2.8.1.12]
moaC (CSW63_01680): cyclic pyranopterin monophosphate synthase MoaC [K03637; EC 4.6.1.17]
moaC (CSW63_03710): cyclic pyranopterin monophosphate synthase MoaC [K03637; EC 4.6.1.17]
moaB (CSW63_01685): molybdenum cofactor biosynthesis protein B [K03638; EC 2.7.7.75]
moaB (CSW63_03715): molybdenum cofactor biosynthesis protein B [K03638; EC 2.7.7.75]
moaA (CSW63_01700): GTP 3',8-cyclase MoaA [K03639; EC 4.1.99.22]
moaA (CSW63_03695): GTP 3',8-cyclase MoaA [K03639; EC 4.1.99.22]
CSW63_12370: cysteine desulfurase [K04487; EC 2.8.1.7]
moeB (CSW63_23000): molybdopterin-synthase adenylyltransferase MoeB [K21029; EC 2.7.7.80]

Name of this pathway: Sulfur relay system - Caulobacter sp. FWC26
KEGG pathway cauf04122
Class: Genetic Information Processing > Folding, sorting and degradation

Ubiquitin and ubiquitin-like proteins (Ubls) are signalling messengers that control many cellular functions, such as cell proliferation, apoptosis, and DNA repair. It is suggested that Ub-protein modification evolved from prokaryotic sulfurtransfer systems. Molybdenum cofactor (Moco) and thiamin are sulfur-containing cofactors whose biosynthesis includes a key sulfur transfer step that uses unique sulfur carrier proteins, MoaD and ThiS. Ubiquitin, MoaD, and ThiS are all structurally related proteins whose C-termini are activated through adenylation by homologous E1-like enzymes. s2T biosynthesis may share similar chemistry with Moco and thiamin synthesis. In Saccharomyces cerevisiae, Urm1 and Uba4 function as part of a ubl protein conjugation system, though they have sequence homology to bacterial sulfur-transfer enzymes and the ability to function in sulfur transfer.
